Phosphatidylethanolamine Biosynthesis PE(22:0/18:2(9Z,12Z)) (SMP0131564, PW133232)

Organism: Mus musculus
Category: Metabolite Pathway / Metabolic
Propagated by homology from PW016515

Description
Phosphatidylethanolamines (PE) are a class of phospholipids that incorporate a phosphoric acid headgroup into a diacylglycerol backbone. They are the second most abundant phospholipid in eukaryotic cell membranes, and contrary to phosphatidylcholine, it is concentrated with phosphatidylserine in the cell membrane's inner leaflet. In Homo sapiens, there exist two phosphatidylethanolamine biosynthesis pathways. In the visualization, all enzymes that are dark green in colour are membrane-localized. The first pathway synthesizes phosphatidylethanolamine from ethanolamine via the Kennedy pathway. First, the cytosol-localized enzyme choline/ethanolamine kinase catalyzes the conversion of choline into phosphocholine. Second, choline-phosphate cytidylyltransferase, localized to the endoplasmic reticulum membrane, catalyzes the conversion of phosphocholine to CDP-choline. Last, choline/ethanolaminephosphotransferase catalyzes phosphatidylcholine biosynthesis from CDP-choline. It requires either magnesium or manganese ions as cofactors. Phosphatidylethanolamine is also synthesized from phosphatidylserine at the mitochondrial inner membrane by phosphatidylserine decarboxylase. Phosphatidylserine, itself, is synthesized using a base-exchange reaction with phosphatidylcholine. This reaction is catalyzed by phosphatidylserine synthase which is located in the endoplasmic reticulum membrane.

Reactions among these elements
1. Ethanolamine + Adenosine triphosphate => O-Phosphoethanolamine + Adenosine diphosphate + Hydrogen Ion; catalyst: Choline/ethanolamine kinase (Chka)
2. Cytidine triphosphate + O-Phosphoethanolamine => Pyrophosphate + CDP-ethanolamine; catalyst: Ethanolamine-phosphate cytidylyltransferase (Pcyt2)
3. CDP-ethanolamine + DG(22:0/18:2(9Z,12Z)/0:0) => Cytidine monophosphate + PE(22:0/18:2(9Z,12Z)); catalyst: Choline/ethanolaminephosphotransferase
4. PC(22:0/18:2(9Z,12Z)) + L-Serine => Choline + PS(22:0/18:2(9Z,12Z)); catalyst: Phosphatidylserine synthase
5. PS(22:0/18:2(9Z,12Z)) => PE(22:0/18:2(9Z,12Z)) + Carbon dioxide; catalyst: Phosphatidylserine decarboxylase

Proteins
Ethanolamine-phosphate cytidylyltransferase (Pcyt2, Q922E4)

Metabolites
Adenosine diphosphate; Adenosine triphosphate; Carbon dioxide; CDP-ethanolamine; Choline; Cytidine monophosphate; Cytidine triphosphate; DG(22:0/18:2(9Z,12Z)/0:0); Ethanolamine; Hydrogen Ion; L-Serine; O-Phosphoethanolamine; PC(22:0/18:2(9Z,12Z)); PE(22:0/18:2(9Z,12Z)); Phosphatidylcholine; PS(22:0/18:2(9Z,12Z)); Pyrophosphate

References
PMID 9714798, PMID 10706593, PMID 19468303, PMID 15489334, PMID 21183079, PMID 9516423